Reactions with no subsystem in Escherichia coli LF82 (part 6 of 6)
Subsystem of Path2Models BMID000000142365, a genome-scale metabolic model of Escherichia coli LF82. It holds 888 reactions and 581 genes.

738. MNXR55553_i, EC 3.2.1.-
   H(+) + H2O + GDP-alpha-D-mannose <=> H(+) + D-mannopyranose + GDP(2-)  (intracellular)
   Genes: MetaCyc_GJE3_2079_MONOMER

739. MNXR55552_i, EC 2.7.6.5
   H(+) + guanosine 3',5'-bis(diphosphate) + AMP <=> ATP + GDP(2-)  (intracellular)
   Genes: MetaCyc_GJE3_2781_MONOMER

740. MNXR63988_i, EC 1.17.4.-
   H2O + dGDP + an oxidized NrdH glutaredoxin-like protein <=> GDP(2-) + a reduced NrdH glutaredoxin-like protein  (intracellular)
   Genes: MetaCyc_GJE3_2263_MONOMER or MetaCyc_GJE3_2264_MONOMER or MetaCyc_GJE3_2674_MONOMER

741. MNXR63987_i, EC 1.17.4.-
   H2O + dADP + an oxidized NrdH glutaredoxin-like protein <=> ADP + a reduced NrdH glutaredoxin-like protein  (intracellular)
   Genes: MetaCyc_GJE3_2263_MONOMER or MetaCyc_GJE3_2264_MONOMER or MetaCyc_GJE3_2674_MONOMER

742. MNXR62119_i, EC 1.17.4.-
   CDP + an oxidized NrdH glutaredoxin-like protein <=> H2O + dCDP + a reduced NrdH glutaredoxin-like protein  (intracellular)
   Genes: MetaCyc_GJE3_2263_MONOMER or MetaCyc_GJE3_2264_MONOMER or MetaCyc_GJE3_2674_MONOMER

743. MNXR63986_i, EC 1.17.4.-
   UDP + a reduced NrdH glutaredoxin-like protein <=> H2O + dUDP + an oxidized NrdH glutaredoxin-like protein  (intracellular)
   Genes: MetaCyc_GJE3_2263_MONOMER or MetaCyc_GJE3_2264_MONOMER or MetaCyc_GJE3_2674_MONOMER

744. RXN-14074
   GDP(2-) + ADP <=> GTP + AMP  (intracellular)
   Genes: MetaCyc_GJE3_2505_MONOMER

745. MNXR21031_i
   (5-hydroxyindol-3-yl)acetaldehyde + L-cysteine zwitterion <=> 5-hydroxyindole thiazolidine carboxylate + H2O  (intracellular)

746. MNXR20243_i, EC 2.5.1.-
   O-phosphonato-L-homoserine(2-) + L-cysteine zwitterion <=> L-cystathionine dizwitterion + phosphate  (intracellular)
   Genes: MetaCyc_GJE3_4016_MONOMER

747. MNXR61965_i, EC 5.3.1.12
   keto-D-fructuronate <=> D-glucuronate  (intracellular)
   Genes: MetaCyc_GJE3_3144_MONOMER

748. MNXR24137_i, EC 3.2.2.27
   uracil + an AP(apurinic or apyrimidinic) site created by glycosylic bond cleavage <=> a DNA with uracil  (intracellular)
   Genes: MetaCyc_GJE3_2566_MONOMER

749. RXN-14029
   a purine 2'-deoxyribonucleoside: + phosphate <=> purine nucleobase + 2-deoxy-alpha-D-ribose 1-phosphate(2-)  (intracellular)
   Genes: MetaCyc_GJE3_4527_MONOMER

750. MNXR37237_i, EC 2.4.2.1
   purine ribonucleoside + phosphate <=> alpha-D-ribose 1-phosphate(2-) + purine nucleobase  (intracellular)
   Genes: MetaCyc_GJE3_4527_MONOMER

751. MNXR63158_i, EC 2.5.1.18
   glutathione + 4-hydroxynon-2-enal <=> 4-hydroxy-2-nonenal-glutathione conjugate  (intracellular)
   Genes: MetaCyc_GJE3_1630_MONOMER

752. MNXR61974_i, EC 2.5.1.18
   H(+) + 2,4-dinitrophenyl-S-glutathione + Cl(-) <=> 1-chloro-2,4-dinitrobenzene + glutathione  (intracellular)
   Genes: MetaCyc_GJE3_1630_MONOMER

753. MNXR20437_i, EC 2.5.1.18
   glutathione + RX <=> HX + a glutathione-toxin conjugate  (intracellular)
   Genes: MetaCyc_GJE3_1630_MONOMER

754. MNXR20332_i, EC 5.3.3.8
   a cis-3-enoyl-CoA <=> a trans-2-enoyl-CoA  (intracellular)
   Genes: MetaCyc_GJE3_2364_MONOMER

755. MNXR22144_i, EC 3.1.1.32
   H2O + 1-palmitoyl-2-linoleoyl-phosphatidylcholine <=> H(+) + palmitate + 2-18:2(9Z,12Z)-lysophosphatidylcholine  (intracellular)
   Genes: MetaCyc_GJE3_3877_MONOMER

756. MNXR23879_i, EC 4.2.1.59
   H2O + a trans tetradec-2-enoyl-[acp] <=> an (3R)-3-hydroxymyristoyl-[acp]  (intracellular)

757. citrate hydroxymutase, EC 4.2.1.3
   isocitrate(3-) <=> citrate  (intracellular)
   Genes: LF82_0018 or LF82_0019 or LF82_2626
   KEGG R01324

758. 3-isopropylmalate dehydratase, EC 4.2.1.33
   (2S)-2-isopropylmalate(2-) <=> (2R,3S)-3-isopropylmalate(2-)  (intracellular)
   Genes: LF82_1180 or LF82_1181 or MetaCyc_GJE3_72_MONOMER or MetaCyc_GJE3_73_MONOMER
   KEGG R10170

759. D-glycero-beta-D-manno-heptose-7-phosphate aldose-ketose-isomerase, EC 5.3.1.28
   sedoheptulose 7-phosphate(2-) <=> D-glycero-D-manno-heptose 7-phosphate  (intracellular)
   Genes: MetaCyc_GJE3_252_MONOMER
   KEGG R09768

760. MNXR58824_i, EC 2.7.1.167
   H(+) + D-glycero-beta-D-manno-heptose 1,7-bisphosphate + ADP <=> D-glycero-D-manno-heptose 7-phosphate + ATP  (intracellular)
   Genes: MetaCyc_GJE3_3104_MONOMER

761. MNXR24228_i, EC 3.5.1.28
   GlcNAc-1,6-anhMurNAc-L-Ala-γ-D-Glu-DAP-D-Ala + H2O <=> N-acetyl-β-D-glucosamine(anhydrous)-N-acetylmuramate + L-alanyl-gamma-D-glutamyl-meso-diaminopimelate-D-alanine  (intracellular)
   Genes: MetaCyc_GJE3_803_MONOMER or MetaCyc_GJE3_2439_MONOMER or MetaCyc_GJE3_2842_MONOMER or MetaCyc_GJE3_4333_MONOMER

762. MNXR63890_i, EC 3.2.1.52
   N-acetyl-beta-D-glucosamine + 1,6-anhydro-N-acetyl-beta-muramate <=> N-acetyl-β-D-glucosamine(anhydrous)-N-acetylmuramate + H2O  (intracellular)
   Genes: MetaCyc_GJE3_1080_MONOMER

763. MNXR26737_i, EC 3.4.17.13
   H2O + L-alanyl-gamma-D-glutamyl-meso-diaminopimelate-D-alanine <=> L-alanyl-gamma-D-glutamyl-meso-diaminopimelate + D-alanine zwitterion  (intracellular)
   Genes: MetaCyc_GJE3_1210_MONOMER

764. MNXR19855_i, EC 3.4.17.13
   D-alanine zwitterion + N-Acetyl-D-glucosaminyl-N-acetylmuramoyl-L-Ala-D-glutamyl-6-carboxy-L-lysine <=> N-Acetyl-D-glucosaminyl-N-acetylmuramoyl-L-Ala-D-glutamyl-6-carboxy-L-lysyl-D-alanine + H2O  (intracellular)
   Genes: MetaCyc_GJE3_1210_MONOMER

765. MNXR62348_i, EC 3.4.16.4
   a peptidoglycan dimer (meso-diaminopimelate containing) + 2 H2O <=> a peptidoglycan with D,D cross-links (meso-diaminopimelate containing) + 2 D-alanine zwitterion + Undecaprenyl diphosphate  (intracellular)
   Genes: MetaCyc_GJE3_83_MONOMER

766. MNXR21182_i
   4 H2O + 2 a peptidoglycan dimer (mycobacteria) <=> H(+) + a peptidoglycan with D,D cross-links (mycobacteria) + 4 D-alanine zwitterion + ω, mono-trans,octa-cis-decaprenyl diphosphate  (intracellular)

767. MNXR21372_i, EC 2.4.1.-
   H(+) + ω, mono-trans,octa-cis-decaprenyl diphosphate + a peptidoglycan dimer (mycobacteria) <=> 2 N-acetylglucosamine--N-acetylmuramyl-(pentapeptide) pyrophosphoryl-decaprenol  (intracellular)

768. MNXR21181_i
   4 H2O + 2 a peptidoglycan dimer (mycobacteria) <=> H(+) + a peptidoglycan with L,D cross-links (mycobacteria) + 4 D-alanine zwitterion + ω, mono-trans,octa-cis-decaprenyl diphosphate  (intracellular)

769. UDP-N-acetylmuramoyl-L-alanyl-D-glutamyl-6-carboxy-L-lysyl-D-alanyl-D-alanine carboxypeptidase, EC 3.4.17.8
   D-alanine zwitterion + UDP-N-acetylmuramoyl-L-alanyl-D-glutamyl-meso-2,6-diaminoheptanedioate-D-alanine(4-) <=> UDP-N-acetylmuramoyl-L-alanyl-D-glutamyl-6-carboxy-L-lysyl-D-alanyl-D-alanine + H2O  (intracellular)
   Genes: MetaCyc_GJE3_582_MONOMER
   KEGG R08850

770. MNXR61525_i, EC 2.4.1.129
   undecaprenyldiphosphonato-N-acetyl-(N-acetylglucosaminyl)muramoyl-L-alanyl-gamma-D-glutamyl-L-lysyl-D-alanyl-D-alanine + peptidoglycan <=> peptidoglycan + Undecaprenyl diphosphate  (intracellular)
   Genes: MetaCyc_GJE3_83_MONOMER

771. MNXR61699_i, EC 3.2.1.17
   H2O + peptidoglycan <=> N-acetyl-D-glucosamine + a peptidoglycan with cleaved N-acetyl-glucosamine  (intracellular)
   Genes: MetaCyc_GJE3_3382_MONOMER

772. MNXR62645_i, EC 3.2.1.52
   H2O + beta-D-GlcpNAc-(1->4)-beta-D-GlcpNAc-(1->4)-beta-D-GlcpNAc <=> N-acetyl-D-glucosamine + N,N'-diacetylchitobiose  (intracellular)
   Genes: MetaCyc_GJE3_1080_MONOMER

773. MNXR37580_i, EC 3.2.1.-
   H2O + chitin <=> N,N'-diacetylchitobiose  (intracellular)
   Genes: MetaCyc_GJE3_3382_MONOMER

774. MNXR62643_i, EC 3.2.1.14
   H2O + chitodextrin <=> N,N'-diacetylchitobiose  (intracellular)
   Genes: MetaCyc_GJE3_3382_MONOMER

775. MNXR63920_i, EC 2.4.1.129
   H(+) + a peptidoglycan dimer (meso-diaminopimelate containing) + Undecaprenyl diphosphate <=> 2 N-acetylmuramoyl-L-alanyl-D-glutamyl-meso-2,6-diaminopimelyl-D-alanyl-D-alanine-diphosphoundecaprenyl-N-acetylglucosamine  (intracellular)
   Genes: MetaCyc_GJE3_83_MONOMER

776. MNXR62778_i
   H(+) + H2O + N-methylmyosmine <=> H(+) + pseudooxynicotine  (intracellular)

777. MNXR2850_i, EC 5.3.1.12
   D-galacturonate <=> D-tagaturonate  (intracellular)
   Genes: MetaCyc_GJE3_3144_MONOMER

778. beta-Lactamhydrolase, EC 3.5.2.6
   beta-lactam + H2O <=> a substituted β-amino acid  (intracellular)
   Genes: MetaCyc_GJE3_4316_MONOMER
   KEGG R03743

779. MNXR61838_i, EC 5.99.1.3
   ATP + double-stranded DNA <=> a negatively supercoiled DNA + ADP + phosphate  (intracellular)
   Genes: MetaCyc_GJE3_2260_MONOMER or MetaCyc_GJE3_3760_MONOMER or MetaCyc_GJE3_4253_MONOMER

780. MNXR20040_i, EC 5.99.1.2
   a negatively supercoiled DNA <=> a relaxed DNA  (intracellular)
   Genes: MetaCyc_GJE3_1305_MONOMER or MetaCyc_GJE3_1755_MONOMER or MetaCyc_GJE3_3064_MONOMER or MetaCyc_GJE3_3081_MONOMER or MetaCyc_GJE3_4253_MONOMER

781. MNXR9196_i, EC 5.4.99.19
   a 16S rRNA pseudouridine516 <=> a 16S rRNA uridine516  (intracellular)
   Genes: MetaCyc_GJE3_2210_MONOMER

782. MNXR61867_i, EC 2.7.1.55
   H(+) + D-allose-6-phosphate + ADP <=> ATP + beta-D-allose  (intracellular)
   Genes: MetaCyc_GJE3_4192_MONOMER

783. MNXR63873_i, EC 2.7.7.-
   single-stranded DNA <=> a short RNA Segment  (intracellular)
   Genes: MetaCyc_GJE3_3118_MONOMER

784. MNXR62919_i, EC 3.1.3.27
   H2O + phosphatidylglycerophosphate (1-octadecenoyl(9Z), 2-palmitoyl) <=> phosphate + 1-18:1-2-16:0-phosphatidylglycerol  (intracellular)
   Genes: MetaCyc_GJE3_398_MONOMER or MetaCyc_GJE3_1311_MONOMER

785. MNXR24190_i, EC 6.5.1.-
   a 3' half-tRNA molecule with a hydroxyl on its 5' end <=> a ligated tRNA  (intracellular)
   Genes: MetaCyc_GJE3_150_MONOMER

786. MNXR62102_i, EC 2.5.1.17
   ATP + cob(I)yrinate a,c-diamide <=> adenosylcob(III)yrinate a,c-diamide + triphosphate(4-)  (intracellular)
   Genes: MetaCyc_GJE3_1301_MONOMER

787. MNXR63871_i
   ADP + single-stranded DNA + phosphate <=> a supercoiled duplex DNA + ATP  (intracellular)
   Genes: MetaCyc_GJE3_894_MONOMER or MetaCyc_GJE3_3706_MONOMER or MetaCyc_GJE3_3878_MONOMER or MetaCyc_GJE3_4142_MONOMER

788. MNXR19906_i, EC 3.4.21.88
   cleaved repressor LexA <=> repressor LexA  (intracellular)
   Genes: MetaCyc_GJE3_4135_MONOMER

789. MNXR62091_i
   2 H(+) + (E)-cinnamoyl-CoA(4-) <=> 3-phenylpropionyl-CoA  (intracellular)

790. MNXR63859_i, EC 3.1.11.5
   double-stranded DNA <=> a 5'-phosphooligonucleotide  (intracellular)
   Genes: MetaCyc_GJE3_2844_MONOMER or MetaCyc_GJE3_2845_MONOMER or MetaCyc_GJE3_2847_MONOMER

791. MNXR5721_i, EC 2.7.1.53
   H(+) + L-xylulose 5-phosphate(2-) + ADP <=> L-xylulose + ATP  (intracellular)
   Genes: MetaCyc_GJE3_3640_MONOMER

792. MNXR9193_i, EC 5.4.99.28
   a tRNA pseudouridine32 <=> a tRNA uridine32  (intracellular)
   Genes: MetaCyc_GJE3_1108_MONOMER or MetaCyc_GJE3_2585_MONOMER or MetaCyc_GJE3_2788_MONOMER or MetaCyc_GJE3_4115_MONOMER

793. MNXR9197_i, EC 5.4.99.20
   a 23S rRNA pseudouridine2457 <=> a 23S rRNA uridine2457  (intracellular)
   Genes: MetaCyc_GJE3_1108_MONOMER or MetaCyc_GJE3_2585_MONOMER or MetaCyc_GJE3_4115_MONOMER

794. MNXR9199_i, EC 5.4.99.22
   a pseudouridine2605 in 23S rRNA <=> a 23S rRNA uridine2605  (intracellular)
   Genes: MetaCyc_GJE3_1108_MONOMER or MetaCyc_GJE3_1300_MONOMER or MetaCyc_GJE3_2585_MONOMER or MetaCyc_GJE3_4115_MONOMER

795. MNXR21745_i, EC 5.4.99.24
   a 23S rRNA pseudouridine955/2504/2580 <=> a 23S rRNA uridine955/2504/2580  (intracellular)
   Genes: MetaCyc_GJE3_1058_MONOMER or MetaCyc_GJE3_1108_MONOMER or MetaCyc_GJE3_2585_MONOMER or MetaCyc_GJE3_4115_MONOMER

796. MNXR9198_i, EC 5.4.99.21
   a 23S rRNA pseudouridine2604 <=> a uridine2604 in 23S rRNA  (intracellular)
   Genes: MetaCyc_GJE3_1108_MONOMER or MetaCyc_GJE3_2585_MONOMER or MetaCyc_GJE3_4115_MONOMER

797. MNXR21744_i, EC 5.4.99.23
   a 23S rRNA pseudouridine1911/1915/1917 <=> a 23S rRNA uridine1911/1915/1917  (intracellular)
   Genes: MetaCyc_GJE3_1108_MONOMER or MetaCyc_GJE3_2585_MONOMER or MetaCyc_GJE3_4115_MONOMER

798. MNXR62606_i, EC 3.1.1.29
   H2O + Asn-tRNA(Asn) <=> 2 H(+) + L-asparagine zwitterion + tRNA(Asn)  (intracellular)
   Genes: MetaCyc_GJE3_1226_MONOMER

799. MNXR61873_i, EC 3.1.1.29
   H2O + N-substituted aminoacyl-tRNA <=> an N-substituted amino acid + polynucleotide  (intracellular)
   Genes: MetaCyc_GJE3_1226_MONOMER

800. MNXR63853_i
   polynucleotide <=> tRNA containing 5,6-dihydrouridine  (intracellular)
   Genes: MetaCyc_GJE3_2166_MONOMER or MetaCyc_GJE3_3304_MONOMER or MetaCyc_GJE3_4139_MONOMER

801. L-Leucyl-tRNA:protein leucyltransferase, EC 2.3.2.6
   Leu-tRNA(Leu) + protein polypeptide chain <=> L-leucyl-protein + polynucleotide  (intracellular)
   Genes: MetaCyc_GJE3_827_MONOMER
   KEGG R03813

802. MNXR61924_i, EC 5.3.1.3
   D-lyxose <=> D-ribulose  (intracellular)
   Genes: MetaCyc_GJE3_2800_MONOMER

803. MNXR4586_i, EC 2.7.1.16, 2.7.1.47
   H(+) + D-ribulose 5-phosphate(2-) + ADP <=> ATP + D-ribulose  (intracellular)

804. MNXR2316_i, EC 6.3.3.2
   (6R)-5,10-methenyltetrahydrofolate + ADP + phosphate <=> (6S)-5-formyltetrahydrofolate(2-) + ATP  (intracellular)
   Genes: MetaCyc_GJE3_2920_MONOMER

805. MNXR32942_i, EC 5.3.1.5
   aldehydo-D-xylose <=> D-xylulose  (intracellular)
   Genes: MetaCyc_GJE3_3624_MONOMER

806. MNXR5372_i, EC 2.7.1.17
   H(+) + D-xylulose 5-phosphate(2-) + ADP <=> ATP + D-xylulose  (intracellular)
   Genes: MetaCyc_GJE3_3530_MONOMER or MetaCyc_GJE3_3623_MONOMER

807. MNXR19655_i, EC 3.1.22.4
   DNA combined with exogenous DNA to form a recombinational junction <=> resolution of recombinational junction formation of two intact strands  (intracellular)
   Genes: MetaCyc_GJE3_1135_MONOMER or MetaCyc_GJE3_1857_MONOMER or MetaCyc_GJE3_2962_MONOMER

808. MNXR26369_i, EC 6.3.2.10
   H(+) + UDP-N-acetylmuramoyl-L-alanyl-gamma-D-glutamyl-L-lysyl-D-alanyl-D-alanine(3-) + ADP + phosphate <=> ATP + D-alanyl-D-alanine + UDP-N-acetylmuramoyl-L-alanyl-D-gamma-glutamyl-L-lysine(3-)  (intracellular)
   Genes: MetaCyc_GJE3_85_MONOMER

809. MNXR20632_i, EC 2.7.11.5
   a phosphorylated isocitrate dehydrogenase + ADP <=> an isocitrate dehydrogenase + ATP  (intracellular)
   Genes: MetaCyc_GJE3_4101_MONOMER

810. MNXR9190_i, EC 5.4.99.25
   a tRNA pseudouridine55 <=> a tRNA uridine55  (intracellular)
   Genes: MetaCyc_GJE3_2788_MONOMER

811. MNXR9191_i, EC 5.4.99.26
   a tRNA pseudouridine65 <=> a tRNA uridine65  (intracellular)
   Genes: MetaCyc_GJE3_2788_MONOMER

812. MNXR20567_i, EC 2.7.1.59
   H(+) + N-acetyl-D-glucosamine 6-phosphate + ADP <=> N-acetyl-beta-D-glucosamine + ATP  (intracellular)
   Genes: MetaCyc_GJE3_1092_MONOMER

813. MNXR9192_i, EC 5.4.99.27
   a tRNA pseudouridine13 <=> a tRNA uridine13  (intracellular)
   Genes: MetaCyc_GJE3_2788_MONOMER

814. MNXR61737_i, EC 3.2.2.17
   a DNA containing pyrimidine dimer + H2O <=> a DNA containing abasic site  (intracellular)
   Genes: MetaCyc_GJE3_4083_MONOMER

815. MNXR20028_i, EC 4.2.99.18
   a 3'-terminal unsaturated sugar + a 5'-phosphopolynucleotide <=> a DNA containing abasic site  (intracellular)
   Genes: MetaCyc_GJE3_1628_MONOMER

816. MNXR62415_i, EC 3.2.1.52
   H2O + an N-acetyl-D-galactosalaminyl-[glycoprotein] <=> Polysaccharide + N-acetyl-beta-D-galactosamine  (intracellular)
   Genes: MetaCyc_GJE3_1080_MONOMER

817. MNXR61712_i, EC 3.2.1.52
   an N-acetyl-β-D-hexosaminide + H2O <=> an N-acetyl-β-D-hexosamine + A  (intracellular)
   Genes: MetaCyc_GJE3_1080_MONOMER

818. MNXR49662_i, EC 3.2.1.4
   cellodextrin <=> cellulose + H2O  (intracellular)
   Genes: MetaCyc_GJE3_3582_MONOMER

819. MNXR11325_i, EC 2.7.8.26
   H(+) + GMP(3-) + adenosylcobalamin 5'-phosphate <=> adenosylcobinamide-GDP + alpha-ribazole 5'-phosphate(2-)  (intracellular)
   Genes: MetaCyc_GJE3_2017_MONOMER

820. MNXR62122_i, EC 2.7.1.16
   H(+) + L-xylulose 5-phosphate(2-) + ADP <=> L(or D)-ribulose + ATP  (intracellular)
   Genes: MetaCyc_GJE3_63_MONOMER

821. MNXR5448_i, EC 2.7.1.16
   H(+) + ADP + L-ribulose 5-phosphate(2-) <=> ATP + L-ribulose  (intracellular)

822. MNXR5440_i, EC 5.3.1.4
   L-ribulose <=> L-arabinopyranose  (intracellular)
   Genes: MetaCyc_GJE3_62_MONOMER

823. MNXR61895_i, EC 4.2.1.-
   H2O + crotonobetainyl-CoA <=> L-carnitinyl-CoA  (intracellular)
   Genes: MetaCyc_GJE3_36_MONOMER

824. MNXR20037_i, EC 5.3.3.14
   a cis-Δ3-decenoyl-[acp] <=> a trans-Δ2-decenoyl-[acp]  (intracellular)

825. MNXR63865_i, EC 3.4.23.51
   a C terminal 32 aminoacid peptide + a large subunit of hydrogenase 3 <=> a precursor of large subunit of hydrogenase 3 + H2O  (intracellular)
   Genes: MetaCyc_GJE3_2716_MONOMER

826. RXN-14006
   S-methyl-5-thio-D-ribulose 1-phosphate(2-) <=> 1-methylthio-xylulose 5-phosphate: C6H11O7PS  (intracellular)

827. MNXR23552_i
   (Z)-but-2-ene-1,2,3-tricarboxylate <=> trans-2-methylaconitate  (intracellular)

828. MNXR20621_i, EC 1.11.1.7
   2 H2O + 2 a phenoxyl radical of a phenolic donor <=> a phenolic donor + hydrogen peroxide  (intracellular)
   Genes: MetaCyc_GJE3_998_MONOMER or MetaCyc_GJE3_4024_MONOMER

829. MNXR21219_i, EC 1.11.2.-
   H2O + phenoxy radical VI <=> phenoxy radical VIII + hydrogen peroxide  (intracellular)
   Genes: MetaCyc_GJE3_998_MONOMER or MetaCyc_GJE3_4024_MONOMER

830. MNXR20792_i
   (S)-4,5-dihydroxypentane-2,3-dione <=> (2S,4S)-2-methyl-2,4-dihydroxydihydrofuran-3-one  (intracellular)

831. MNXR20794_i
   H2O + (2S,4S)-2-methyl-2,4-dihydroxydihydrofuran-3-one <=> (2S,4S)-2-methyl-2,3,3,4-tetrahydroxytetrahydrofuran  (intracellular)

832. MNXR22398_i
   2,3-diketogulonate <=> 2-carboxy-L-xylonolactone  (intracellular)

833. MNXR22399_i
   H2O + 2-carboxy-L-xylonolactone <=> H(+) + 2-carboxy-L-threo-pentonate  (intracellular)

834. MNXR21218_i, EC 1.11.2.-
   H2O + phenoxy radical VI <=> 2 H(+) + phenoxy radical VII + hydrogen peroxide  (intracellular)
   Genes: MetaCyc_GJE3_998_MONOMER or MetaCyc_GJE3_4024_MONOMER

835. MNXR63002_i
   2-Hydroxy-2,4-pentadienoate <=> (3Z)-2-oxopent-3-enoate  (intracellular)

836. MNXR62124_i
   (S)-4,5-dihydroxypentane-2,3-dione <=> (2R,4S)-2-methyl-2,4-dihydroxydihydrofuran-3-one  (intracellular)

837. MNXR62125_i
   H2O + (2R,4S)-2-methyl-2,4-dihydroxydihydrofuran-3-one <=> (2R,4S)-2-methyltetrahydrofuran-2,3,3,4-tetrol  (intracellular)

838. MNXR22400_i
   cyclic- 3,4-O-oxalyl-L-threonate <=> cyclic-2,3-O-oxalyl-L-threonate  (intracellular)

839. MNXR24206_i, EC 2.7.7.-
   an insertion sequence element IS30 <=> an insertion sequence IS30 with integrated transposon  (intracellular)
   Genes: MetaCyc_GJE3_1992_MONOMER

840. benzoyl-CoA:benzyl alcohol O-benzoyltransferase, EC 2.3.1.196
   CoA + benzyl benzoate <=> benzoyl-CoA + benzyl alcohol  (intracellular)
   KEGG R09528

841. MNXR9766_i, EC 3.1.2.23
   H2O + benzoyl-CoA <=> H(+) + CoA + benzoate  (intracellular)

842. MNXR21353_i
   H2O + benzyl benzoate <=> H(+) + benzoate + benzyl alcohol  (intracellular)

843. MNXR22022_i, EC 3.1.1.1
   H2O + benzyl-6-hydroxy-2-cyclohexene-on-oyl <=> H(+) + benzyl alcohol + 6-hydroxy-2-cyclohexen-one-carboxylate  (intracellular)
   Genes: MetaCyc_GJE3_3450_MONOMER

844. MNXR22021_i, EC 3.1.1.1
   H2O + salicyl-6-hydroxy-2-cyclohexene-on-oyl <=> H(+) + salicyl alcohol + 6-hydroxy-2-cyclohexen-one-carboxylate  (intracellular)
   Genes: MetaCyc_GJE3_3450_MONOMER

845. MNXR24436_i, EC 3.1.3.12
   trehalose-trans-keto-mono-mycolate + phosphate <=> 6-O-trans-keto-mycolyl-trehalose-6-phosphate + H2O  (intracellular)
   Genes: MetaCyc_GJE3_1887_MONOMER

846. MNXR24433_i, EC 3.1.3.12
   trehalose-cis-methoxy-mono-mycolate + phosphate <=> 6-O-cis-methoxy-mycolyl-trehalose-6-phosphate + H2O  (intracellular)
   Genes: MetaCyc_GJE3_1887_MONOMER

847. MNXR24434_i, EC 3.1.3.12
   trehalose-trans-methoxy-mono-mycolate + phosphate <=> 6-O-trans-methoxy-mycolyl-trehalose-6-phosphate + H2O  (intracellular)
   Genes: MetaCyc_GJE3_1887_MONOMER

848. MNXR24435_i, EC 3.1.3.12
   trehalose-cis-keto-mono-mycolate + phosphate <=> 6-O-cis-keto-mycolyl-trehalose-6-phosphate + H2O  (intracellular)
   Genes: MetaCyc_GJE3_1887_MONOMER

849. MNXR24432_i, EC 3.1.3.12
   alpha,alpha'-trehalose 6-mycolate + phosphate <=> 6-O-mycolyl-trehalose-6-phosphate + H2O  (intracellular)
   Genes: MetaCyc_GJE3_1887_MONOMER

850. MNXR23441_i
   6 H(+) + 5-hydroxy-6-methylpyridine-3,4-dicarboxylate <=> 5-formyl-3-hydroxy-2-methylpyidine-4-carboxylate + H2O  (intracellular)

851. MNXR23442_i
   H(+) + 4-pyridoxate <=> 5-formyl-3-hydroxy-2-methylpyidine-4-carboxylate  (intracellular)

852. MNXR49556_i
   an epoxyqueuosine34 in tRNA <=> queuosine at position 34 of a tRNA  (intracellular)
   Genes: MetaCyc_GJE3_4330_MONOMER

853. MNXR61689_i, EC 3.2.1.14
   H2O + chitin <=> chitodextrin  (intracellular)
   Genes: MetaCyc_GJE3_3382_MONOMER

854. MNXR62644_i, EC 3.2.1.14
   H2O + chitodextrin <=> beta-D-GlcpNAc-(1->4)-beta-D-GlcpNAc-(1->4)-beta-D-GlcpNAc  (intracellular)
   Genes: MetaCyc_GJE3_3382_MONOMER

855. MNXR63918_i, EC 3.1.2.-
   H2O + 3-trans,5-cis-tetradecadienoyl-CoA <=> H(+) + CoA + 3-trans,5-cis-tetradecadienoate  (intracellular)
   Genes: MetaCyc_GJE3_433_MONOMER

856. MNXR63919_i
   3-trans,5-cis-tetradecadienoyl-CoA <=> 2-trans,5-cis-tetradecadienoyl-CoA  (intracellular)

857. MNXR24269_i
   H2O + 2-trans,5-cis-tetradecadienoyl-CoA <=> 3-hydroxy-5-cis-tetradecenoyl-CoA  (intracellular)

858. MNXR38070_i, EC 3.1.6.2
   H2O + 3-β-hydroxyandrost-5-en-17-one 3-sulfate <=> 3 H(+) + dehydroepiandrosterone + sulfate  (intracellular)
   Genes: MetaCyc_GJE3_3856_MONOMER

859. aryl-sulfate sulfohydrolase, EC 3.1.6.1
   H(+) + phenol + sulfate <=> aryl sulfate + H2O  (intracellular)
   Genes: MetaCyc_GJE3_1470_MONOMER or MetaCyc_GJE3_3743_MONOMER or MetaCyc_GJE3_3856_MONOMER
   KEGG R01243

860. Arylsulfate:phenol sulfotransferase, EC 2.8.2.22
   aryl sulfate + phenol <=> aryl sulfate + phenol  (intracellular)
   Genes: MetaCyc_GJE3_3089_MONOMER
   KEGG R02996

861. MNXR24217_i, EC 3.2.1.-
   a peptidoglycan polymer <=> a peptidoglycan polymer with GlcNAc end + a peptidoglycan polymer with 1,6-anhydromuropeptide end  (intracellular)
   Genes: MetaCyc_GJE3_214_MONOMER or MetaCyc_GJE3_2699_MONOMER or MetaCyc_GJE3_2812_MONOMER or MetaCyc_GJE3_2976_MONOMER or MetaCyc_GJE3_4537_MONOMER

862. MNXR61951_i, EC 2.4.1.-
   H(+) + dTDP + alpha-D-FucNAc4-(1->4)-beta-D-ManNAcA-(1->4)-D-GlcNAc-undecaprenyl diphosphate <=> beta-D-ManNAcA-(1->4)-alpha-D-GlcNAc-1-diphospho-ditrans,octacis-undecaprenol + dTDP-4-acetamido-4,6-dideoxy-D-galactose  (intracellular)
   Genes: MetaCyc_GJE3_3847_MONOMER

863. ATP:D-hexose 6-phosphotransferase, EC 2.7.1.1
   H(+) + D-hexose 6-phosphate + ADP <=> D-hexose + ATP  (intracellular)
   Genes: MetaCyc_GJE3_2396_MONOMER
   KEGG R02848

864. MNXR56429_i, EC 3.1.3.3
   H(+) + serine zwitterion + phosphate <=> H(+) + O-phosphonatooxyserine(2-) + H2O  (intracellular)
   Genes: MetaCyc_GJE3_4531_MONOMER

865. MNXR49336_i, EC 5.2.1.8
   peptidylproline (ω = 180) <=> peptidylproline (ω = 0)  (intracellular)
   Genes: MetaCyc_GJE3_422_MONOMER or MetaCyc_GJE3_504_MONOMER or MetaCyc_GJE3_3391_MONOMER or MetaCyc_GJE3_3393_MONOMER or MetaCyc_GJE3_3408_MONOMER or MetaCyc_GJE3_3832_MONOMER

866. MNXR61929_i, EC 4.1.99.3
   cyclobutadipyrimidine <=> DNA-Adjacent-Pyrimidines  (intracellular)
   Genes: MetaCyc_GJE3_646_MONOMER

867. MNXR24324_i, EC 3.1.13.1
   AMP + RNase II substrate with no poly-A tail <=> RNase II poly-A substrate mRNA  (intracellular)
   Genes: MetaCyc_GJE3_1647_MONOMER or MetaCyc_GJE3_2297_MONOMER or MetaCyc_GJE3_3284_MONOMER

868. MNXR21669_i, EC 4.2.1.-
   H2O + 5-chloro-4-hydroxy-2-oxopentanoate <=> 5-chloro-5-deoxy-D-ribonate  (intracellular)
   Genes: MetaCyc_GJE3_3828_MONOMER

869. MNXR23435_i, EC 3.1.3.1
   ethanol + phosphate <=> ethyl phosphate(2-) + H2O  (intracellular)
   Genes: MetaCyc_GJE3_364_MONOMER

870. RXN-14026
   CMP + H2O <=> cytidine + phosphate  (intracellular)
   Genes: MetaCyc_GJE3_2315_MONOMER or MetaCyc_GJE3_4516_MONOMER

871. MNXR20574_i, EC 2.7.1.60
   H(+) + ADP + an N-acyl-D-mannosamine 6-phosphate <=> ATP + an N-acyl-D-mannosamine  (intracellular)
   Genes: MetaCyc_GJE3_3261_MONOMER

872. MNXR9339_i, EC 3.1.3.73
   H2O + adenosylcobalamin 5'-phosphate <=> adenosylcobalamin + phosphate  (intracellular)
   Genes: MetaCyc_GJE3_588_MONOMER

873. MNXR24195_i, EC 1.-.-.-
   2 H(+) + N-ethylmaleimide <=> N-ethylsuccinimide  (intracellular)
   Genes: MetaCyc_GJE3_1645_MONOMER

874. ATP:1,6-anhydro-N-acetylmuramate 6-phosphotransferase, EC 2.7.1.170
   H2O + 1,6-anhydro-N-acetyl-beta-muramate + ATP <=> H(+) + N-acetyl-beta-muramate 6-phosphate + ADP  (intracellular)
   Genes: MetaCyc_GJE3_1635_MONOMER
   KEGG R09640

875. D-arabinose-5-phosphate aldose-ketose-isomerase, EC 5.3.1.13
   D-arabinose 5-phosphate <=> D-ribulose 5-phosphate(2-)  (intracellular)
   Genes: MetaCyc_GJE3_3241_MONOMER
   KEGG R01530

876. MNXR20038_i, EC 5.3.4.1
   a protein with correct disulfide bonds <=> a protein with incorrect disulfide bonds  (intracellular)
   Genes: MetaCyc_GJE3_558_MONOMER

877. MNXR48354_i, EC 5.4.99.12
   a tRNA pseudouridine38-40 <=> a tRNA uridine38-40  (intracellular)
   Genes: MetaCyc_GJE3_58_MONOMER or MetaCyc_GJE3_2342_MONOMER or MetaCyc_GJE3_2747_MONOMER or MetaCyc_GJE3_2788_MONOMER or MetaCyc_GJE3_3210_MONOMER

878. MNXR24139_i, EC 3.2.2.23
   an AP(apurinic or apyrimidinic) site created by glycosylic bond cleavage <=> a damaged DNA (purine or pyrimidine)  (intracellular)
   Genes: MetaCyc_GJE3_3688_MONOMER

879. MNXR24357_i
   2 H2O + (2,3-dihydroxybenzoylserine)3 <=> 3 N-(2,3-dihydroxybenzoyl)-L-serinate  (intracellular)
   Genes: MetaCyc_GJE3_537_MONOMER

880. MNXR1900_i
   3 H2O + enterobactin <=> 3 H(+) + 3 N-(2,3-dihydroxybenzoyl)-L-serinate  (intracellular)
   Genes: MetaCyc_GJE3_537_MONOMER

881. RXN-14091
   2',3'-cyclic UMP + H2O <=> 3'-UMP + H(+)  (intracellular)
   Genes: MetaCyc_GJE3_4384_MONOMER

882. RXN-14064
   2',3'-cyclic GMP + H2O <=> 3'-GMP + H(+)  (intracellular)
   Genes: MetaCyc_GJE3_4384_MONOMER

883. MNXR38077_i, EC 2.7.1.101
   H(+) + ADP + D-tagatofuranose 6-phosphate(2-) <=> ATP + keto-D-tagatose  (intracellular)
   Genes: MetaCyc_GJE3_2123_MONOMER or MetaCyc_GJE3_3178_MONOMER

884. BIOMASS_REACTION
   glycine + L-tyrosine zwitterion + L-aspartate(1-) + L-lysinium(1+) + L-threonine zwitterion + L-isoleucine zwitterion + L-leucine zwitterion + L-valine zwitterion + L-argininium(1+) + L-asparagine zwitterion + glutamate(1-) + L-glutamine zwitterion + L-proline + L-histidine zwitterion + L-alanine zwitterion + L-serine + L-cysteine zwitterion + L-methionine zwitterion + L-phenylalanine + L-tryptophan zwitterion + AMP + GMP(3-) + CMP + UMP(2-) + dAMP + dGMP(2-) + dCMP(2-) + dTMP + glycogen + ATP => ADP + phosphate + biomass  (biomass)

885. MNXR63593_i, EC 1.11.1.7
   hydrogen peroxide + 2 Betanidin <=> betanidin quinone + 2 H2O + Betanidin  (intracellular)
   Genes: MetaCyc_GJE3_998_MONOMER or MetaCyc_GJE3_4024_MONOMER

886. MNXR19827_i, EC 3.4.11.-, 3.4.11.2, 3.4.21.-
   polypeptide <=> 2 polypeptide  (intracellular)
   Genes: MetaCyc_GJE3_871_MONOMER or MetaCyc_GJE3_1592_MONOMER

887. MNXR20341_i, EC 3.6.1.11
   H2O + long chain polyphosphate <=> long chain polyphosphate + phosphate  (intracellular)
   Genes: MetaCyc_GJE3_2486_MONOMER

888. MNXR20651_i, EC 2.7.4.1
   ATP + long chain polyphosphate <=> long chain polyphosphate + ADP  (intracellular)
   Genes: MetaCyc_GJE3_2485_MONOMER